Ketogluconate degradation in Ralstonia solanacearum
Subsystem of Ralstonia solanacearum (kerima01/FluxAnalysis_Ralstonia), a genome-scale metabolic model of Ralstonia solanacearum. It holds 4 reactions and 6 genes.

- 2 5 diketo D gluconate + proton H + Nicotinamide adenine dinucleotide phosphate reduced => NADP+ + 5 Dehydro D gluconate in the cytoplasm. 2 5 diketo D gluconate reductase NADPH (EC 1.1.1, 1.1.1.215), encoded by RSp0945.
- 2 5 diketo D gluconate + proton H + Nicotinamide adenine dinucleotide reduced => NAD+ + 5 Dehydro D gluconate in the cytoplasm. 2 5 diketo D gluconate reductase NADH, encoded by RSp0945.
- 2 5 diketo D gluconate + proton H + Nicotinamide adenine dinucleotide phosphate reduced => NADP+ + 2 Dehydro L gulonate in the cytoplasm. 2 5 diketo D gluconate reductase, encoded by RSc1500 or RSc1154.
- D_Gluconate [periplasm] + 2 Ferricytochrome_c [cytoplasm] => 2 proton H [periplasm] + 2 Ferrocytochrome_c [cytoplasm] + 2 Dehydro D gluconate [periplasm]. membrane bound gluconate dehydrogenase, encoded by RSc0771 and RSc0770 and RSc0772.

Genes: RSp0945, RSc1500, RSc1154, RSc0771, RSc0770, RSc0772